40324.967 (emmamglass/ProbioticsAndWomensHealth): Benzoate degradation
Organism: Stenotrophomonas maltophilia
12 reactions and 16 genes.
The model file names no subsystems; reactions are grouped by the subsystem or pathway that their identifiers have in BiGG, VMH, KEGG or MetaCyc, so a group may be only a fragment of its pathway.
Gene identifiers with a prefix, such as mth:MTH_234, appear to be sequence matches in KEGG and can belong to other species.

- 4-Carboxymuconolactone + H+ => 3-oxoadipate-enol-lactone + CO2 in the cytosol. 4-Carboxymuconolactone carboxy-lyase (EC 4.1.1.44), encoded by rrt:4535765_04580 or mth:MTH_234.
- 3-oxoadipate-enol-lactone + H2O <=> 3-Oxoadipate + H+ in the cytosol. 4-Carboxymethylbut-3-en-4-olide enol-lactonohydrolase (EC 3.1.1.24), encoded by mfla:GO485_27250 or pmy:Pmen_1295 or pkr:AYO71_09780 or sals:SLNWT_3490.
- cis,cis-Muconate + H+ <=> (+)-Muconolactone in the cytosol. 2,5-Dihydro-5-oxofuran-2-acetate lyase (decyclizing) (EC 5.5.1.1), encoded by led:BBK82_43845.
- Parapyruvate <=> 2 Pyruvate in the cytosol. 4-Hydroxy-4-Methyl-2-Oxoglutarate Pyruvate-Lyase (Pyruvate-Forming) (EC 4.1.3.17), encoded by stre:GZL_00903.
- 4-Carboxy-4-hydroxy-2-oxoadipate <=> Pyruvate + Oxaloacetate in the cytosol. 4-Carboxy-4-Hydroxy-2-Oxoadipate Oxaloacetate-Lyase (Pyruvate-Forming) (EC 4.1.3.17), encoded by stre:GZL_00903.
- 3-Hydroxypimelyl-CoA + NAD <=> 3-Ketopimelyl-CoA + NADH + H+ in the cytosol. 3-hydroxypimeloyl-CoA:NAD+ oxidoreductase (EC 1.1.1.259), encoded by bja:blr2428 or smz:SMD_3133 or sml:Smlt2052.
- CoA + 3-Ketopimelyl-CoA <=> Glutaryl-CoA + Acetyl-CoA in the cytosol. dicarboxylate 3oxoacyl-coa thiolase (c7:0) (EC 2.3.1.-), encoded by sml:Smlt2051.
- 2-Hydroxymuconate <=> 4-Oxalocrotonate in the cytosol. 4-oxalocrotonate tautomerase (EC 5.3.2.-, 5.3.2.6), encoded by byi:BYI23_B008580.
- 4-Carboxy-4-hydroxy-2-oxoadipate <=> 4-Oxalomesaconate + H2O in the cytosol. 2-Hydroxy-4-oxobutane-1,2,4-tricarboxylate 2,3-hydro-lyase (EC 4.2.1.83), encoded by sagu:CDO87_02630.
- 4-Oxalomesaconate <=> 4-Carboxy-2-hydroxyhexa-2,4-dienedioate in the cytosol. rxn07630 (EC 5.3.3.10), encoded by pig:EGT29_21015.
- NADH + O2 + H+ + Benzoate => cis-1,2-dihydroxybenzoate + NAD in the cytosol. benzoate 1,2-dioxygenase (EC 1.14.12.10), encoded by hoh:Hoch_5279.
- NADPH + O2 + H+ + Benzoate => NADP + cis-1,2-dihydroxybenzoate in the cytosol. rxn03898 (EC 1.14.12.10), encoded by hoh:Hoch_5279.